# Microbial metabolism in diverse environments - Micrococcus terreus (part 1 of 2)
KEGG pathway mteu01120
Organism: Micrococcus terreus (Prokaryotes > Bacteria > Actinomycetota > Micrococcus)
Derived from the reference map by orthology, which does not show that the pathway is active here.
Class: Pathway map

[Pentose phosphate pathway (Pentose phosphate cycle) (module M00004, complete in this genome)]
1. beta-D-Glucose 6-phosphate <=> D-Glucono-1,5-lactone 6-phosphate. beta-D-Glucose 6-phosphate + NADP+ <=> D-Glucono-1,5-lactone 6-phosphate + NADPH + H+ (R02736, EC 1.1.1.363, 1.1.1.49). Catalysed by glucose-6-phosphate 1-dehydrogenase: zwf (R3I42_03680), R3I42_08465. Alternatively: beta-D-Glucose 6-phosphate + NAD+ <=> D-Glucono-1,5-lactone 6-phosphate + NADH + H+ (R10907, EC 1.1.1.363). Catalysed by glucose-6-phosphate 1-dehydrogenase: zwf, R3I42_08465.
2. D-Glucono-1,5-lactone 6-phosphate <=> 6-Phospho-D-gluconate. D-Glucono-1,5-lactone 6-phosphate + H2O <=> 6-Phospho-D-gluconate (R02035, EC 3.1.1.31). Catalysed by 6-phosphogluconolactonase: pgl (R3I42_03670); 6-phosphogluconolactonase: R3I42_11965.
3. 6-Phospho-D-gluconate <=> D-Ribulose 5-phosphate. 6-Phospho-D-gluconate + NADP+ <=> D-Ribulose 5-phosphate + CO2 + NADPH + H+ (R01528, EC 1.1.1.44). Catalysed by 6-phosphogluconate dehydrogenase: gndA (R3I42_02570). Alternatively: 6-Phospho-D-gluconate + NAD+ <=> D-Ribulose 5-phosphate + CO2 + NADH + H+ (R10221, EC 1.1.1.343). Catalysed by 6-phosphogluconate dehydrogenase: gndA.
4. D-Ribulose 5-phosphate <=> D-Xylulose 5-phosphate (R01529, EC 5.1.3.1). Catalysed by ribulose-phosphate 3-epimerase: rpe (R3I42_03160).
5. From the product of step 3: D-Ribulose 5-phosphate <=> D-Ribose 5-phosphate. D-Ribose 5-phosphate <=> D-Ribulose 5-phosphate (R01056, EC 5.3.1.6). Catalysed by ribose 5-phosphate isomerase B: R3I42_02810.
6. D-Ribose 5-phosphate + D-Xylulose 5-phosphate <=> Sedoheptulose 7-phosphate + D-Glyceraldehyde 3-phosphate. Sedoheptulose 7-phosphate + D-Glyceraldehyde 3-phosphate <=> D-Ribose 5-phosphate + D-Xylulose 5-phosphate (R01641, EC 2.2.1.1). Catalysed by transketolase: tkt (R3I42_03695).
7. Sedoheptulose 7-phosphate + D-Glyceraldehyde 3-phosphate <=> D-Erythrose 4-phosphate + D-Fructose 6-phosphate (R08575, EC 2.2.1.2). Catalysed by transaldolase: tal (R3I42_03690).
8. D-Erythrose 4-phosphate + D-Xylulose 5-phosphate <=> D-Fructose 6-phosphate + D-Glyceraldehyde 3-phosphate. D-Fructose 6-phosphate + D-Glyceraldehyde 3-phosphate <=> D-Erythrose 4-phosphate + D-Xylulose 5-phosphate (R01067, EC 2.2.1.1). Catalysed by transketolase: tkt.
9. D-Fructose 6-phosphate <=> alpha-D-Glucose 6-phosphate. alpha-D-Glucose 6-phosphate <=> D-Fructose 6-phosphate (R13199, EC 5.3.1.9). Catalysed by glucose-6-phosphate isomerase: R3I42_03685.
10. alpha-D-Glucose 6-phosphate <=> beta-D-Glucose 6-phosphate (R02739, EC 5.3.1.9). Catalysed by glucose-6-phosphate isomerase: R3I42_03685.

[Methylcitrate cycle (module M00982, complete in this genome)]
1. Oxaloacetate + Propanoyl-CoA <=> 2-Methylcitrate. Reaction R00931. No gene is listed for this step.
2. 2-Methylcitrate <=> 2-Methyl-trans-aconitate. Reaction R11263. No gene is listed for this step.
3. 2-Methyl-trans-aconitate <=> (Z)-But-2-ene-1,2,3-tricarboxylate. Reaction R11264. No gene is listed for this step.
  Alternative to steps 2-3: 2-Methylcitrate <=> (Z)-But-2-ene-1,2,3-tricarboxylate. 2-Methylcitrate <=> (Z)-But-2-ene-1,2,3-tricarboxylate + H2O (R04424, EC 4.2.1.79). Catalysed by 2-methylcitrate dehydratase: R3I42_05465.
4. (Z)-But-2-ene-1,2,3-tricarboxylate <=> (2S,3R)-3-Hydroxybutane-1,2,3-tricarboxylate. (2S,3R)-3-Hydroxybutane-1,2,3-tricarboxylate <=> (Z)-But-2-ene-1,2,3-tricarboxylate + H2O (R04425, EC 4.2.1.99). Catalysed by aconitate hydratase A / 2-methylisocitrate dehydratase: acnA (R3I42_04790).
5. (2S,3R)-3-Hydroxybutane-1,2,3-tricarboxylate <=> Succinate. (2S,3R)-3-Hydroxybutane-1,2,3-tricarboxylate <=> Pyruvate + Succinate (R00409, EC 4.1.3.30). Catalysed by isocitrate/methylisocitrate lyase: aceA (R3I42_12915); methylisocitrate lyase: prpB (R3I42_05470).
6. Succinate <=> Fumarate. Quinone + Succinate <=> Hydroquinone + Fumarate (R02164, EC 1.3.5.1). Catalysed by succinate dehydrogenase flavoprotein subunit: sdhA (R3I42_00140); succinate dehydrogenase iron-sulfur subunit: R3I42_00135; succinate dehydrogenase cytochrome b subunit: sdhC (R3I42_00150); succinate dehydrogenase membrane anchor subunit: R3I42_00145.
7. Fumarate <=> (S)-Malate. (S)-Malate <=> Fumarate + H2O (R01082, EC 4.2.1.2). Catalysed by fumarate hydratase, class II: R3I42_00330.
8. (S)-Malate <=> Oxaloacetate. (S)-Malate + NAD+ <=> Oxaloacetate + NADH + H+ (R00342, EC 1.1.1.37). Catalysed by malate dehydrogenase: R3I42_11320. Alternatively: (S)-Malate + Quinone <=> Oxaloacetate + Hydroquinone (R00361, EC 1.1.5.4). Catalysed by malate dehydrogenase (quinone): R3I42_02100.

[Phosphate acetyltransferase-acetate kinase pathway, acetyl-CoA => acetate (module M00579, complete in this genome)]
1. Acetyl-CoA <=> Acetyl phosphate. Acetyl-CoA + Orthophosphate <=> CoA + Acetyl phosphate (R00230, EC 2.3.1.8). Catalysed by phosphate acetyltransferase: pta (R3I42_11790).
2. Acetyl phosphate <=> Acetate. ATP + Acetate <=> ADP + Acetyl phosphate (R00315, EC 2.7.2.1). Catalysed by acetate kinase: R3I42_11785.

[Reductive pentose phosphate cycle (Calvin cycle) (module M00165, partly present)]
1. CO2 + D-Ribulose 1,5-bisphosphate <=> 3-Phospho-D-glycerate. Reaction R00024. No gene is listed for this step.
2. 3-Phospho-D-glycerate <=> 3-Phospho-D-glyceroyl phosphate. ATP + 3-Phospho-D-glycerate <=> ADP + 3-Phospho-D-glyceroyl phosphate (R01512, EC 2.7.2.3). Catalysed by phosphoglycerate kinase: R3I42_03655.
3. 3-Phospho-D-glyceroyl phosphate <=> D-Glyceraldehyde 3-phosphate. D-Glyceraldehyde 3-phosphate + Orthophosphate + NAD+ <=> 3-Phospho-D-glyceroyl phosphate + NADH + H+ (R01061, EC 1.2.1.12, 1.2.1.59). Catalysed by glyceraldehyde 3-phosphate dehydrogenase (phosphorylating): R3I42_02620, gap (R3I42_03650); glyceraldehyde-3-phosphate dehydrogenase (NAD(P)+) (phosphorylating): R3I42_12075. Alternatively: D-Glyceraldehyde 3-phosphate + Orthophosphate + NADP+ <=> 3-Phospho-D-glyceroyl phosphate + NADPH + H+ (R01063, EC 1.2.1.59). Catalysed by glyceraldehyde-3-phosphate dehydrogenase (NAD(P)+) (phosphorylating): R3I42_12075.
4. D-Glyceraldehyde 3-phosphate <=> Glycerone phosphate (R01015, EC 5.3.1.1). Catalysed by triosephosphate isomerase (TIM): tpiA (R3I42_03660).
5. D-Glyceraldehyde 3-phosphate + Glycerone phosphate <=> D-Fructose 1,6-bisphosphate. D-Fructose 1,6-bisphosphate <=> Glycerone phosphate + D-Glyceraldehyde 3-phosphate (R01068, EC 4.1.2.13). Catalysed by fructose-bisphosphate aldolase, class I: R3I42_12070; fructose-bisphosphate aldolase, class II: fbaA (R3I42_11940).
6. D-Fructose 1,6-bisphosphate <=> D-Fructose 6-phosphate. D-Fructose 1,6-bisphosphate + H2O <=> D-Fructose 6-phosphate + Orthophosphate (R00762, EC 3.1.3.11). Catalysed by fructose-1,6-bisphosphatase II: glpX (R3I42_00370).
7. D-Fructose 6-phosphate + D-Glyceraldehyde 3-phosphate <=> D-Erythrose 4-phosphate + D-Xylulose 5-phosphate. Reaction R01067 (tkt), as in step 8 of module M00004.
8. D-Erythrose 4-phosphate + Glycerone phosphate <=> Sedoheptulose 1,7-bisphosphate. Sedoheptulose 1,7-bisphosphate <=> Glycerone phosphate + D-Erythrose 4-phosphate (R01829, EC 4.1.2.13). Catalysed by fructose-bisphosphate aldolase, class I: R3I42_12070; fructose-bisphosphate aldolase, class II: fbaA.
9. From the product of step 7: D-Erythrose 4-phosphate + D-Fructose 6-phosphate <=> Sedoheptulose 7-phosphate + D-Glyceraldehyde 3-phosphate. Reaction R08575 (tal), as in step 7 of module M00004.
10. From the product of step 8: Sedoheptulose 1,7-bisphosphate <=> Sedoheptulose 7-phosphate. Reaction R01845. No gene is listed for this step.
11. Sedoheptulose 7-phosphate + D-Glyceraldehyde 3-phosphate <=> D-Ribose 5-phosphate + D-Xylulose 5-phosphate. Reaction R01641 (tkt), as in step 6 of module M00004.
12. D-Ribose 5-phosphate <=> D-Ribulose 5-phosphate. Reaction R01056 (R3I42_02810), as in step 5 of module M00004.
13. From the product of step 11: D-Xylulose 5-phosphate <=> D-Ribulose 5-phosphate. Reaction R01529 (rpe), as in step 4 of module M00004.
14. D-Ribulose 5-phosphate <=> D-Ribulose 1,5-bisphosphate. Reaction R01523. No gene is listed for this step.

[Reductive citrate cycle (Arnon-Buchanan cycle) (module M00173, partly present)]
1. Acetyl-CoA <=> Pyruvate. Reaction R01196 or R10866. No gene is listed for this step.
2. Pyruvate <=> Phosphoenolpyruvate. Reaction R00199 or R00206. No gene is listed for this step.
3. Phosphoenolpyruvate <=> Oxaloacetate. Reaction R00345. No gene is listed for this step.
  Alternative to steps 2-3: Pyruvate <=> Oxaloacetate. ATP + Pyruvate + HCO3- <=> ADP + Orthophosphate + Oxaloacetate (R00344, EC 6.4.1.1). Catalysed by pyruvate carboxylase: R3I42_05215, R3I42_12740.
4. Oxaloacetate <=> (S)-Malate. Reaction R00342 (R3I42_11320), as in step 8 of module M00982.
5. (S)-Malate <=> Fumarate. Reaction R01082 (R3I42_00330), as in step 7 of module M00982.
6. Fumarate <=> Succinate. Reaction R02164 (sdhA, R3I42_00135, sdhC, R3I42_00145), as in step 6 of module M00982.
7. Succinate <=> Succinyl-CoA. ATP + Succinate + CoA <=> ADP + Orthophosphate + Succinyl-CoA (R00405, EC 6.2.1.5). Catalysed by succinyl-CoA synthetase alpha subunit: sucD (R3I42_13990); succinyl-CoA synthetase beta subunit: sucC (R3I42_13985).
8. Succinyl-CoA <=> 2-Oxoglutarate. Reaction R01197. No gene is listed for this step.
9. 2-Oxoglutarate <=> Isocitrate. Isocitrate + NADP+ <=> 2-Oxoglutarate + CO2 + NADPH + H+ (R00267, EC 1.1.1.42). Catalysed by isocitrate dehydrogenase: R3I42_14170.
10. Isocitrate <=> cis-Aconitate. Isocitrate <=> cis-Aconitate + H2O (R01900, EC 4.2.1.3). Catalysed by aconitate hydratase: acnA.
11. cis-Aconitate <=> Citrate. Citrate <=> cis-Aconitate + H2O (R01325, EC 4.2.1.3). Catalysed by aconitate hydratase: acnA.
12. Citrate <=> (3S)-Citryl-CoA. Reaction R01322. No gene is listed for this step.
13. (3S)-Citryl-CoA <=> Oxaloacetate + Acetyl-CoA. Reaction R00354. No gene is listed for this step.

[Lysine degradation, bacteria, L-lysine => glutarate => succinate/acetyl-CoA (module M00957, partly present)]
1. L-Lysine <=> 5-Aminopentanamide. L-Lysine + Oxygen <=> 5-Aminopentanamide + CO2 + H2O (R00449, EC 1.13.12.2). Catalysed by lysine 2-monooxygenase: R3I42_02550.
2. 5-Aminopentanamide <=> 5-Aminopentanoate. 5-Aminopentanamide + H2O <=> 5-Aminopentanoate + Ammonia (R02273, EC 3.5.1.30). Catalysed by 5-aminopentanamidase: R3I42_02545.
3. 5-Aminopentanoate <=> 5-Oxopentanoate. 5-Aminopentanoate + 2-Oxoglutarate <=> 5-Oxopentanoate + L-Glutamate (R02274, EC 2.6.1.48). Catalysed by 4-aminobutyrate aminotransferase / (S)-3-amino-2-methylpropionate transaminase / 5-aminovalerate transaminase: gabT (R3I42_07870).
4. 5-Oxopentanoate <=> Glutarate. 5-Oxopentanoate + NAD+ + H2O <=> Glutarate + NADH + H+ (R02401, EC 1.2.1.20). Catalysed by succinate-semialdehyde dehydrogenase / glutarate-semialdehyde dehydrogenase: R3I42_00510, R3I42_01865, R3I42_10750.
5. Glutarate + 2-Oxoglutarate <=> (S)-2-Hydroxyglutarate + Succinate. Reaction R12216. No gene is listed for this step.
6. (S)-2-Hydroxyglutarate <=> 2-Oxoglutarate. (S)-2-Hydroxyglutarate + Quinone <=> 2-Oxoglutarate + Hydroquinone (R12217, EC 1.1.5.13). Catalysed by (S)-2-hydroxyglutarate dehydrogenase: lhgO (R3I42_09905).
7. From the product of step 4: Glutarate <=> Glutaryl-CoA. Reaction R13035. No gene is listed for this step.
8. Glutaryl-CoA <=> Crotonoyl-CoA. Glutaryl-CoA + Electron-transferring flavoprotein <=> Crotonoyl-CoA + Reduced electron-transferring flavoprotein + CO2 (R02488, EC 1.3.8.6). Catalysed by glutaryl-CoA dehydrogenase: R3I42_01195, R3I42_10845, R3I42_11895, R3I42_13130, R3I42_14210.
9. Crotonoyl-CoA <=> (S)-3-Hydroxybutanoyl-CoA. (S)-3-Hydroxybutanoyl-CoA <=> Crotonoyl-CoA + H2O (R03026, EC 4.2.1.17). Catalysed by enoyl-CoA hydratase: R3I42_12945.
10. (S)-3-Hydroxybutanoyl-CoA <=> Acetoacetyl-CoA. Reaction R01975. No gene is listed for this step.
11. Acetoacetyl-CoA <=> Acetyl-CoA. 2 Acetyl-CoA <=> CoA + Acetoacetyl-CoA (R00238, EC 2.3.1.9). Catalysed by acetyl-CoA C-acetyltransferase: R3I42_01710, R3I42_03875, R3I42_05265, R3I42_13320.

[Phenylacetate degradation, phenylaxetate => acetyl-CoA/succinyl-CoA (module M00878, partly present)]
1. Phenylacetic acid <=> Phenylacetyl-CoA. ATP + Phenylacetic acid + CoA <=> AMP + Diphosphate + Phenylacetyl-CoA (R02539, EC 6.2.1.30). Catalysed by phenylacetate-CoA ligase: R3I42_12305.
2. Phenylacetyl-CoA <=> 2-(1,2-Epoxy-1,2-dihydrophenyl)acetyl-CoA. Phenylacetyl-CoA + Oxygen + NADPH + H+ <=> 2-(1,2-Epoxy-1,2-dihydrophenyl)acetyl-CoA + H2O + NADP+ (R09838, EC 1.14.13.149). Catalysed by ring-1,2-phenylacetyl-CoA epoxidase subunit PaaA: paaA (R3I42_12295); ring-1,2-phenylacetyl-CoA epoxidase subunit PaaB: paaB (R3I42_12290); ring-1,2-phenylacetyl-CoA epoxidase subunit PaaC: paaC (R3I42_12285); ring-1,2-phenylacetyl-CoA epoxidase subunit PaaD: paaD (R3I42_12280); ring-1,2-phenylacetyl-CoA epoxidase subunit PaaE: paaE (R3I42_12275).
3. 2-(1,2-Epoxy-1,2-dihydrophenyl)acetyl-CoA <=> 2-Oxepin-2(3H)-ylideneacetyl-CoA. Reaction R09837. No gene is listed for this step.
4. 2-Oxepin-2(3H)-ylideneacetyl-CoA <=> 3-Oxo-5,6-dehydrosuberyl-CoA semialdehyde. 2-Oxepin-2(3H)-ylideneacetyl-CoA + H2O <=> 3-Oxo-5,6-dehydrosuberyl-CoA semialdehyde (R09836, EC 3.3.2.12). Catalysed by oxepin-CoA hydrolase / 3-oxo-5,6-dehydrosuberyl-CoA semialdehyde dehydrogenase: paaZ (R3I42_12325).
5. 3-Oxo-5,6-dehydrosuberyl-CoA semialdehyde <=> 3-Oxo-5,6-dehydrosuberyl-CoA. 3-Oxo-5,6-dehydrosuberyl-CoA semialdehyde + NADP+ + H2O <=> 3-Oxo-5,6-dehydrosuberyl-CoA + NADPH + H+ (R09820, EC 1.2.1.91). Catalysed by oxepin-CoA hydrolase / 3-oxo-5,6-dehydrosuberyl-CoA semialdehyde dehydrogenase: paaZ.
6. 3-Oxo-5,6-dehydrosuberyl-CoA <=> 5-Carboxy-2-pentenoyl-CoA. Reaction R09839. No gene is listed for this step.
7. 5-Carboxy-2-pentenoyl-CoA <=> (3S)-3-Hydroxyadipyl-CoA. 5-Carboxy-2-pentenoyl-CoA + H2O <=> (3S)-3-Hydroxyadipyl-CoA (R06942, EC 4.2.1.17). Catalysed by enoyl-CoA hydratase: R3I42_12945.
8. (3S)-3-Hydroxyadipyl-CoA <=> 3-Oxoadipyl-CoA. (3S)-3-Hydroxyadipyl-CoA + NAD+ <=> 3-Oxoadipyl-CoA + NADH + H+ (R06941, EC 1.1.1.157). Catalysed by 3-hydroxybutyryl-CoA dehydrogenase: R3I42_12320, R3I42_12335.
9. 3-Oxoadipyl-CoA <=> Succinyl-CoA. Reaction R00829. No gene is listed for this step.

[Ectoine biosynthesis, aspartate => ectoine (module M00033, partly present)]
1. L-Aspartate <=> 4-Phospho-L-aspartate. ATP + L-Aspartate <=> ADP + 4-Phospho-L-aspartate (R00480, EC 2.7.2.4). Catalysed by aspartate kinase: R3I42_12770.
2. 4-Phospho-L-aspartate <=> L-Aspartate 4-semialdehyde. L-Aspartate 4-semialdehyde + Orthophosphate + NADP+ <=> 4-Phospho-L-aspartate + NADPH + H+ (R02291, EC 1.2.1.11). Catalysed by aspartate-semialdehyde dehydrogenase: asd (R3I42_07660).
3. L-Aspartate 4-semialdehyde <=> L-2,4-Diaminobutanoate. Reaction R06977. No gene is listed for this step.
4. L-2,4-Diaminobutanoate <=> N(gamma)-Acetyldiaminobutyrate. Reaction R06978. No gene is listed for this step.
5. N(gamma)-Acetyldiaminobutyrate <=> Ectoine. N(gamma)-Acetyldiaminobutyrate <=> H2O + Ectoine (R06979, EC 4.2.1.108). Catalysed by L-ectoine synthase: R3I42_12995.

[Catechol ortho-cleavage, catechol => 3-oxoadipate (module M00568, partly present)]
1. Catechol <=> cis,cis-Muconate. Reaction R00817. No gene is listed for this step.
2. cis,cis-Muconate <=> (S)-5-Oxo-2,5-dihydrofuran-2-acetate. Reaction R06989. No gene is listed for this step.
3. (S)-5-Oxo-2,5-dihydrofuran-2-acetate <=> 2-Oxo-2,3-dihydrofuran-5-acetate (R06990, EC 5.3.3.4). Catalysed by muconolactone D-isomerase: catC (R3I42_11970).
4. 2-Oxo-2,3-dihydrofuran-5-acetate <=> 3-Oxoadipate. 2-Oxo-2,3-dihydrofuran-5-acetate + H2O <=> 3-Oxoadipate (R02991, EC 3.1.1.24). Catalysed by 3-oxoadipate enol-lactonase: R3I42_09650.

[Further reactions]
  Acetyl-CoA <=> Malonyl-CoA. ATP + Acetyl-CoA + HCO3- <=> ADP + Orthophosphate + Malonyl-CoA (R00742, EC 6.4.1.2). Catalysed by acetyl-CoA/propionyl-CoA/long-chain acyl-CoA carboxylase, biotin carboxylase, biotin carboxyl carrier protein: R3I42_00745, R3I42_01290.
  3-Hydroxypropionyl-CoA <=> Propenoyl-CoA. 3-Hydroxypropionyl-CoA <=> Propenoyl-CoA + H2O (R03045, EC 4.2.1.17). Catalysed by enoyl-CoA hydratase: R3I42_12945.
  Propanoyl-CoA <=> (S)-Methylmalonyl-CoA. ATP + Propanoyl-CoA + HCO3- <=> ADP + Orthophosphate + (S)-Methylmalonyl-CoA (R01859, EC 6.4.1.3). Catalysed by acetyl-CoA/propionyl-CoA/long-chain acyl-CoA carboxylase, biotin carboxylase, biotin carboxyl carrier protein: R3I42_00745, R3I42_01290; propionyl-CoA/long-chain acyl-CoA carboxylase carboxyl transferase subunit: R3I42_00770.
  Catechol <=> 2-Hydroxymuconate semialdehyde. Catechol + Oxygen <=> 2-Hydroxymuconate semialdehyde (R00816, EC 1.13.11.2). Catalysed by catechol 2,3-dioxygenase: R3I42_02405.
  4-Methylcatechol <=> 2-Hydroxy-5-methyl-cis,cis-muconic semialdehyde. 4-Methylcatechol + Oxygen <=> 2-Hydroxy-5-methyl-cis,cis-muconic semialdehyde (R05295, EC 1.13.11.2). Catalysed by catechol 2,3-dioxygenase: R3I42_02405.
  Oxaloacetate + Acetyl-CoA <=> Citrate. Citrate + CoA <=> Acetyl-CoA + H2O + Oxaloacetate (R00351, EC 2.3.3.1). Catalysed by citrate synthase: R3I42_05475, R3I42_06375.
  Isocitrate <=> Oxalosuccinate. Isocitrate + NADP+ <=> Oxalosuccinate + NADPH + H+ (R01899, EC 1.1.1.42). Catalysed by isocitrate dehydrogenase: R3I42_14170.
  Oxalosuccinate <=> 2-Oxoglutarate. Oxalosuccinate <=> 2-Oxoglutarate + CO2 (R00268, EC 1.1.1.42). Catalysed by isocitrate dehydrogenase: R3I42_14170.
  2-Oxoglutarate <=> L-Glutamate. L-Glutamate + NADP+ + H2O <=> 2-Oxoglutarate + Ammonia + NADPH + H+ (R00248, EC 1.4.1.13, 1.4.1.4). Catalysed by glutamate dehydrogenase (NADP+): gdhA (R3I42_14080); glutamate synthase (NADPH) large chain: gltB (R3I42_03255); glutamate synthase (NADPH) small chain: R3I42_03260.
  Glycine <=> L-Serine. 5,10-Methylenetetrahydrofolate + Glycine + H2O <=> Tetrahydrofolate + L-Serine (R00945, EC 2.1.2.1). Catalysed by glycine hydroxymethyltransferase: glyA (R3I42_00050).
  2-Phospho-D-glycerate <=> Phosphoenolpyruvate. 2-Phospho-D-glycerate <=> Phosphoenolpyruvate + H2O (R00658, EC 4.2.1.11). Catalysed by enolase 1/2/3: eno (R3I42_00210).
  trans-Cinnamate <=> cis-3-(3-Carboxyethenyl)-3,5-cyclohexadiene-1,2-diol. trans-Cinnamate + Oxygen + NADH + H+ <=> cis-3-(3-Carboxyethenyl)-3,5-cyclohexadiene-1,2-diol + NAD+ (R06783, EC 1.14.12.19). Catalysed by 3-phenylpropionate/trans-cinnamate dioxygenase ferredoxin component: R3I42_03735.
  Acetate <=> Acetyl-CoA. ATP + Acetate + CoA <=> AMP + Diphosphate + Acetyl-CoA (R00235, EC 6.2.1.1). Catalysed by acetyl-CoA synthetase: R3I42_01275, R3I42_08250, acs (R3I42_12365).
  Formate + Tetrahydrofolate <=> 10-Formyltetrahydrofolate. Tetrahydrofolate + Formate + ATP <=> ADP + Orthophosphate + 10-Formyltetrahydrofolate (R00943, EC 6.3.4.3). Catalysed by formate--tetrahydrofolate ligase: R3I42_11045.
  10-Formyltetrahydrofolate <=> 5,10-Methenyltetrahydrofolate. 5,10-Methenyltetrahydrofolate + H2O <=> 10-Formyltetrahydrofolate + H+ (R01655, EC 3.5.4.9). Catalysed by methylenetetrahydrofolate dehydrogenase (NADP+) / methenyltetrahydrofolate cyclohydrolase: R3I42_00055.
  5,10-Methenyltetrahydrofolate <=> 5,10-Methylenetetrahydrofolate. 5,10-Methylenetetrahydrofolate + NADP+ <=> 5,10-Methenyltetrahydrofolate + NADPH (R01220, EC 1.5.1.5). Catalysed by methylenetetrahydrofolate dehydrogenase (NADP+) / methenyltetrahydrofolate cyclohydrolase: R3I42_00055.
  (2R)-3-Sulfolactate <=> 3-Sulfopyruvate. (2R)-3-Sulfolactate + NAD+ <=> 3-Sulfopyruvate + NADH + H+ (R07136, EC 1.1.1.37). Catalysed by malate dehydrogenase: R3I42_11320.
  2-Hydroxy-5-carboxymethylmuconate semialdehyde <=> 5-Carboxymethyl-2-hydroxymuconate. 2-Hydroxy-5-carboxymethylmuconate semialdehyde + NAD+ + H2O <=> 5-Carboxymethyl-2-hydroxymuconate + NADH + H+ (R04418, EC 1.2.1.60). Catalysed by 5-carboxymethyl-2-hydroxymuconic-semialdehyde dehydrogenase: hpaE (R3I42_12665).
  3-Oxopropanoate <=> Acetyl-CoA. 3-Oxopropanoate + CoA + NAD+ <=> Acetyl-CoA + CO2 + NADH + H+ (R00705, EC 1.2.1.18, 1.2.1.27). Catalysed by malonate-semialdehyde dehydrogenase (acetylating) / methylmalonate-semialdehyde dehydrogenase: R3I42_08850, R3I42_11880.
  3-Oxopropanoate <=> Acetyl-CoA. 3-Oxopropanoate + CoA + NADP+ <=> Acetyl-CoA + CO2 + NADPH + H+ (R00706, EC 1.2.1.18). Catalysed by malonate-semialdehyde dehydrogenase (acetylating) / methylmalonate-semialdehyde dehydrogenase: R3I42_08850, R3I42_11880.
  D-Fructose 6-phosphate <=> D-Fructose 1,6-bisphosphate. ATP + D-Fructose 6-phosphate <=> ADP + D-Fructose 1,6-bisphosphate (R00756, EC 2.7.1.11). Catalysed by ATP-dependent phosphofructokinase / diphosphate-dependent phosphofructokinase: R3I42_07575.
  Nitrite <=> Ammonia. Ammonia + 3 NAD+ + 2 H2O <=> Nitrite + 3 NADH + 3 H+ (R00787, EC 1.7.1.15). Catalysed by nitrite reductase (NADH) large subunit: nirB (R3I42_07710); nitrite reductase (NADH) small subunit: nirD (R3I42_07705).
